Pyruvate metabolism in Comamonas testosteroni ATCC 11996
Subsystem of AGORA2 Comamonas testosteroni ATCC 11996, a genome-scale metabolic model of Comamonas testosteroni ATCC 11996, version 2.01. It holds 15 reactions and 27 genes.

1. aldehyde dehydrogenase (aminoacetaldehyde, nad[c]), EC 1.2.1.3
   Aminoacetaldehyde + H2O + NAD+ <-> Glycine + 2 H+ + NADH  (cytosol)
   Genes: CTATCC11996_RS00300 or CTATCC11996_RS02170

2. Acetyl-CoA:carbon-dioxide ligase (ADP-forming), EC 6.4.1.2
   Acetyl-CoA + Carboxybiotin-carboxyl-carrier protein -> Holocarboxylase (biotin covalent bound to Lys residue of apoC) + Malonyl-CoA  (cytosol)
   Genes: CTATCC11996_RS12585 and CTATCC11996_RS11545

3. acetate kinase, EC 2.7.2.1
   Acetate + ATP <-> Acetyl phosphate + ADP  (cytosol)
   Genes: CTATCC11996_RS21070

4. phosphotransacetylase, EC 2.3.1.8
   Acetyl-CoA + phosphate <-> Acetyl phosphate + CoA  (cytosol)
   Genes: CTATCC11996_RS21075 or CTATCC11996_RS02780

5. 2-Oxogluterate synthase, EC 1.2.4.2, 1.8.1.4, 2.3.1.61
   CO2 + NADH + Succinyl-CoA -> 2-Oxoglutarate + CoA + NAD+  (cytosol)
   Genes: CTATCC11996_RS19600 or CTATCC11996_RS19590 or CTATCC11996_RS19595

6. alcohol dehydrogenase (glycerol), EC 1.1.1.1
   D-Glyceraldehyde + H+ + NADH <-> Glycerol + NAD+  (cytosol)
   Genes: CTATCC11996_RS01845 or CTATCC11996_RS13995 or CTATCC11996_RS07630 or CTATCC11996_RS04295

7. Lactaldehyde Dehydrogenase, EC 1.2.1.22
   H2O + (S)-lactaldehyde + NAD+ -> 2 H+ + L-lactate + NADH  (cytosol)
   Genes: CTATCC11996_RS10380

8. L-Lactate dehydrogenase, irreversible
   2 Ferricytochrome c + L-lactate -> 2 Ferrocytochrome C + 2 H+ + Pyruvate  (cytosol)
   Genes: CTATCC11996_RS08665 or CTATCC11996_RS12870 or CTATCC11996_RS12850 or CTATCC11996_RS03955

9. L-Lactate dehydrogenase (ubiquinone), EC 1.1.2.3
   L-lactate + Ubiquinone-8 -> Pyruvate + Ubiquinol-8  (cytosol)
   Genes: CTATCC11996_RS08665 or CTATCC11996_RS12870 or CTATCC11996_RS12850 or CTATCC11996_RS03955

10. L-Lactate dehydrogenase (menaquinone), EC 1.1.2.3
   L-lactate + Menaquinone 8 -> Menaquinol 8 + Pyruvate  (cytosol)
   Genes: CTATCC11996_RS08665 or CTATCC11996_RS12850 or CTATCC11996_RS03955 or CTATCC11996_RS12870

11. Malic Enzyme (NADP), EC 1.1.1.40
   L-malate + NADP+ -> CO2 + NADPH + Pyruvate  (cytosol)
   Genes: CTATCC11996_RS01235 or CTATCC11996_RS07475

12. Methylglyoxal Synthase, EC 4.2.3.3
   Dihydroxyacetone phosphate -> methylglyoxal + phosphate  (cytosol)
   Genes: CTATCC11996_RS12080

13. Lactoylglutathione Lyase, EC 4.4.1.5
   Reduced glutathione + methylglyoxal -> (R)-S-lactoylglutathionate(1-)  (cytosol)
   Genes: CTATCC11996_RS21740 or CTATCC11996_RS18760 or CTATCC11996_RS11025

14. Hydroxyacylglutathione Hydrolase, EC 3.1.2.6
   H2O + (R)-S-lactoylglutathionate(1-) -> Reduced glutathione + H+ + D-lactate  (cytosol)
   Genes: CTATCC11996_RS22450

15. phosphoenolpyruvate carboxylase, reversible, EC 4.1.1.31
   H+ + Oxaloacetate + phosphate <-> CO2 + H2O + Phosphoenolpyruvate  (cytosol)
   Genes: CTATCC11996_RS17780